Path2Models BMID000000140211: Aminoacyl-tRNA biosynthesis
Organism: Pelagibacter sp. (strain IMCC9063)
25 reactions and 53 genes.
The model assigns no subsystems; reactions are grouped by the KEGG pathway of their KEGG reaction, so a group may be only a fragment of its pathway. Arrows are two-way because the pipeline did not curate directions.

1. 10-Formyltetrahydrofolate:L-methionyl-tRNA N-formyltransferase (MNXR55425_i), EC 2.1.2.9
   (6S)-5,6,7,8-tetrahydrofolate + N-formylmethionyl-tRNA(fMet) <-> 10-formyltetrahydrofolate(2-) + Met-tRNA(Met)  (intracellular)
   Genes: SAR11G3_00116 or SAR11G3_00540
   KEGG R03940

2. L-Methionine:tRNAMet ligase (AMP-forming) (MNXR48613_i), EC 6.1.1.10
   H(+) + diphosphate(3-) + AMP + Met-tRNA(Met) <-> ATP + L-methionine zwitterion + tRNA(Met)  (intracellular)
   Genes: SAR11G3_01146 or MetaCyc_GHAA_1172_MONOMER or MetaCyc_GHAA_1173_MONOMER
   KEGG R03659

3. L-Cysteine:tRNA(Cys) ligase (AMP-forming) (MNXR55176_i), EC 6.1.1.16
   H(+) + ATP + L-cysteine zwitterion + tRNA(Cys) <-> diphosphate(3-) + AMP + L-cysteinyl-tRNA(Cys)  (intracellular)
   Genes: SAR11G3_01267 or MetaCyc_GHAA_1301_MONOMER
   KEGG R03650

4. L-glutamate:tRNA(Glu) ligase (AMP-forming) (MNXR48752_i), EC 6.1.1.17, 6.1.1.24
   ATP + L-glutamate + tRNA(Glu) <-> diphosphate(3-) + AMP + L-glutamyl-tRNA(Glu)  (intracellular)
   Genes: SAR11G3_01048 or MetaCyc_GHAA_1067_MONOMER
   KEGG R05578

5. Glu-tRNA(Gln):L-glutamine amido-ligase(ADP-forming) (MNXR59559_i), EC 6.3.5.7
   H2O + ATP + L-glutamine zwitterion + L-glutamyl-tRNA(Glu) <-> 2 H(+) + ADP + L-glutamate + Gln-tRNA(Gln) + phosphate  (intracellular)
   Genes: SAR11G3_01182 or SAR11G3_01183 or SAR11G3_01184
   KEGG R03905

6. L-Glutamine:tRNA(Gln) ligase (AMP-forming) (MNXR35885_i), EC 6.1.1.18
   H(+) + diphosphate(3-) + AMP + Gln-tRNA(Gln) <-> ATP + L-glutamine zwitterion + tRNA(Gln)  (intracellular)
   KEGG R03652

7. Asp-tRNA(Asn):L-glutamine amido-ligase (ADP-forming) (MNXR36000_i), EC 6.3.5.6
   H2O + ATP + L-glutamine zwitterion + L-aspartyl-tRNA(Asn) <-> 2 H(+) + ADP + L-glutamate + Asn-tRNA(Asn) + phosphate  (intracellular)
   Genes: SAR11G3_01182 or SAR11G3_01183 or SAR11G3_01184 or MetaCyc_GHAA_1209_MONOMER or MetaCyc_GHAA_1210_MONOMER or MetaCyc_GHAA_1211_MONOMER
   KEGG R04212

8. L-Asparagine:tRNA(Asn) ligase (AMP-forming) (MNXR48605_i), EC 6.1.1.22
   H(+) + diphosphate(3-) + AMP + Asn-tRNA(Asn) <-> L-asparagine zwitterion + ATP + tRNA(Asn)  (intracellular)
   KEGG R03648

9. L-Aspartate:tRNAAsp ligase (AMP-forming) (MNXR48604_i), EC 6.1.1.-, 6.1.1.23
   ATP + L-aspartate(1-) + tRNA(Asn) <-> diphosphate(3-) + AMP + L-aspartyl-tRNA(Asn)  (intracellular)
   KEGG R03647

10. L-Aspartate:tRNA(Asp) ligase (AMP-forming) (MNXR55086_i), EC 6.1.1.12, 6.1.1.23
   ATP + L-aspartate(1-) + tRNA(Asp) <-> diphosphate(3-) + AMP + L-aspartyl-tRNA(Asn)  (intracellular)
   Genes: SAR11G3_00950 or MetaCyc_GHAA_967_MONOMER
   KEGG R05577

11. L-Isoleucine:tRNA(Ile) ligase (AMP-forming) (MNXR48610_i), EC 6.1.1.5
   H(+) + diphosphate(3-) + AMP + L-isoleucyl-tRNA(Ile) <-> L-isoleucine zwitterion + ATP + tRNA(Ile)  (intracellular)
   Genes: SAR11G3_00647 or MetaCyc_GHAA_661_MONOMER
   KEGG R03656

12. L-Histidine:tRNA(His) ligase (AMP-forming) (MNXR48609_i), EC 6.1.1.21
   H(+) + diphosphate(3-) + AMP + L-histidyl-tRNA(His) <-> L-histidine zwitterion + ATP + tRNA(His)  (intracellular)
   Genes: SAR11G3_00636 or MetaCyc_GHAA_652_MONOMER or MetaCyc_GHAA_653_MONOMER or MetaCyc_GHAA_650_MONOMER
   KEGG R03655

13. L-Phenylalanine:tRNA(Ala) ligase (AMP-forming) (MNXR48614_i), EC 6.1.1.20
   H(+) + diphosphate(3-) + AMP + L-phenylalanyl-tRNA(Phe) <-> ATP + tRNA(Phe) + L-phenylalanine  (intracellular)
   Genes: SAR11G3_00611 or SAR11G3_00612 or MetaCyc_GHAA_621_MONOMER or MetaCyc_GHAA_622_MONOMER
   KEGG R03660

14. L-Arginine:tRNA(Arg) ligase (AMP-forming) (MNXR48603_i), EC 6.1.1.19
   2 H(+) + diphosphate(3-) + AMP + Arg-tRNA(Arg) <-> ATP + L-argininium(1+) + tRNA(Arg)  (intracellular)
   Genes: SAR11G3_01095 or MetaCyc_GHAA_1117_MONOMER
   KEGG R03646

15. glycine:tRNA(Gly) ligase (AMP-forming) (MNXR48608_i), EC 6.1.1.14
   H(+) + diphosphate(3-) + AMP + glycyl-tRNA(Gly) <-> glycine + ATP + tRNA(Gly)  (intracellular)
   Genes: SAR11G3_00992 or SAR11G3_00993 or MetaCyc_GHAA_1009_MONOMER or MetaCyc_GHAA_1010_MONOMER or MetaCyc_GHAA_1011_MONOMER
   KEGG R03654

16. L-Serine:tRNA(Ser) ligase (AMP-forming) (MNXR48615_i), EC 6.1.1.11
   H(+) + diphosphate(3-) + AMP + L-seryl-tRNA(Ser) <-> ATP + L-serine + tRNA(Ser)  (intracellular)
   Genes: SAR11G3_01103 or MetaCyc_GHAA_1125_MONOMER
   KEGG R03662

17. L-serine:tRNASec ligase (AMP-forming) (MNXR60695_i), EC 6.1.1.11
   H(+) + ATP + L-serine + tRNA(Sec) <-> diphosphate(3-) + AMP + L-seryl-tRNA(Sec)  (intracellular)
   Genes: SAR11G3_01103 or MetaCyc_GHAA_1125_MONOMER
   KEGG R08218

18. L-Valine:tRNAVal ligase (AMP-forming) (MNXR50045_i), EC 6.1.1.9
   H(+) + diphosphate(3-) + AMP + L-valyl-tRNA(Val) <-> L-valine zwitterion + ATP + tRNA(Val)  (intracellular)
   Genes: SAR11G3_01089 or MetaCyc_GHAA_1111_MONOMER
   KEGG R03665

19. L-Alanine:tRNA(Ala) ligase (AMP-forming) (MNXR39686_i), EC 6.1.1.7
   H(+) + diphosphate(3-) + AMP + Ala-tRNA(Ala) <-> ATP + L-alanine zwitterion + tRNA(Ala)  (intracellular)
   Genes: SAR11G3_00906 or MetaCyc_GHAA_923_MONOMER
   KEGG R03038

20. L-Lysine:tRNALys ligase (AMP-forming) (MNXR55679_i), EC 6.1.1.6
   H(+) + ATP + L-lysinium(1+) + MNXM95609 <-> diphosphate(3-) + AMP + L-lysyl-tRNA(Lys)  (intracellular)
   Genes: SAR11G3_00166 or MetaCyc_GHAA_173_MONOMER
   KEGG R03658

21. L-Leucine:tRNA(Leu) ligase (AMP-forming) (MNXR48611_i), EC 6.1.1.4
   H(+) + diphosphate(3-) + AMP + Leu-tRNA(Leu) <-> L-leucine zwitterion + ATP + tRNA(Leu)  (intracellular)
   Genes: SAR11G3_00424 or MetaCyc_GHAA_433_MONOMER
   KEGG R03657

22. L-Threonine:tRNA(Thr) ligase (AMP-forming) (MNXR48616_i), EC 6.1.1.3
   H(+) + diphosphate(3-) + AMP + L-threonyl-tRNA(Thr) <-> L-threonine zwitterion + ATP + tRNA(Thr)  (intracellular)
   Genes: SAR11G3_00607 or MetaCyc_GHAA_617_MONOMER
   KEGG R03663

23. L-Tryptophan -tRNA(Trp) ligase (AMP-forming) (MNXR48617_i), EC 6.1.1.2
   H(+) + diphosphate(3-) + AMP + L-tryptophyl-tRNA(Trp) <-> ATP + tRNA(Trp) + L-tryptophan zwitterion  (intracellular)
   Genes: SAR11G3_00358 or MetaCyc_GHAA_365_MONOMER or MetaCyc_GHAA_366_MONOMER
   KEGG R03664

24. L-Tyrosine:tRNA(Tyr) ligase (AMP-forming) (MNXR39679_i), EC 6.1.1.1
   H(+) + diphosphate(3-) + AMP + L-tyrosyl-tRNA(Tyr) <-> ATP + L-tyrosine zwitterion + tRNA(Tyr)  (intracellular)
   Genes: SAR11G3_01331 or MetaCyc_GHAA_1365_MONOMER
   KEGG R02918

25. L-proline:tRNA(Pro) ligase (AMP-forming) (MNXR39691_i), EC 6.1.1.15
   H(+) + diphosphate(3-) + AMP + L-prolyl-tRNA(Pro) <-> L-proline + ATP + tRNA(Pro)  (intracellular)
   Genes: SAR11G3_01026 or MetaCyc_GHAA_1045_MONOMER
   KEGG R03661

Genes: SAR11G3_00116, SAR11G3_00540, SAR11G3_01048, MetaCyc_GHAA_1067_MONOMER, SAR11G3_00647, MetaCyc_GHAA_661_MONOMER, SAR11G3_00636, MetaCyc_GHAA_652_MONOMER, MetaCyc_GHAA_653_MONOMER, MetaCyc_GHAA_650_MONOMER, SAR11G3_00611, SAR11G3_00612, MetaCyc_GHAA_621_MONOMER, MetaCyc_GHAA_622_MONOMER, SAR11G3_01095, MetaCyc_GHAA_1117_MONOMER, SAR11G3_01267, MetaCyc_GHAA_1301_MONOMER, SAR11G3_00992, SAR11G3_00993, MetaCyc_GHAA_1009_MONOMER, MetaCyc_GHAA_1010_MONOMER, MetaCyc_GHAA_1011_MONOMER, SAR11G3_00950, MetaCyc_GHAA_967_MONOMER, SAR11G3_01103, MetaCyc_GHAA_1125_MONOMER, SAR11G3_01146, MetaCyc_GHAA_1172_MONOMER, MetaCyc_GHAA_1173_MONOMER, SAR11G3_01089, MetaCyc_GHAA_1111_MONOMER, SAR11G3_00906, MetaCyc_GHAA_923_MONOMER, SAR11G3_00166, MetaCyc_GHAA_173_MONOMER, SAR11G3_00424, MetaCyc_GHAA_433_MONOMER, SAR11G3_00607, MetaCyc_GHAA_617_MONOMER, SAR11G3_00358, MetaCyc_GHAA_365_MONOMER, MetaCyc_GHAA_366_MONOMER, SAR11G3_01331, MetaCyc_GHAA_1365_MONOMER, SAR11G3_01026, MetaCyc_GHAA_1045_MONOMER, SAR11G3_01182, SAR11G3_01183, SAR11G3_01184, MetaCyc_GHAA_1209_MONOMER, MetaCyc_GHAA_1210_MONOMER, MetaCyc_GHAA_1211_MONOMER